Biosynthesis of nucleotide sugars - Wolbachia endosymbiont of Drosophila mauritiana
KEGG pathway wdm01250
Organism: Wolbachia endosymbiont of Drosophila mauritiana (Prokaryotes > Bacteria > Alphaproteobacteria > Wolbachia)
The steps and any description are KEGG's general ones. This genome's genes are matched to them by orthology.
Class: Pathway map

UDP-MurNAc biosynthesis, Fru-6P => UDP-MurNAc (module M00995, partly present)
1. D-Fructose 6-phosphate => D-Glucosamine 6-phosphate. L-Glutamine + D-Fructose 6-phosphate <=> L-Glutamate + D-Glucosamine 6-phosphate (R00768, EC 2.6.1.16). Catalysed by glutamine---fructose-6-phosphate transaminase (isomerizing): glmS (EJB00_01910).
2. D-Glucosamine 6-phosphate => alpha-D-Glucosamine 1-phosphate. Reaction R02060. No gene is listed for this step.
3. alpha-D-Glucosamine 1-phosphate => N-Acetyl-alpha-D-glucosamine 1-phosphate. Acetyl-CoA + alpha-D-Glucosamine 1-phosphate <=> CoA + N-Acetyl-alpha-D-glucosamine 1-phosphate (R05332, EC 2.3.1.157). Catalysed by bifunctional UDP-N-acetylglucosamine pyrophosphorylase / glucosamine-1-phosphate N-acetyltransferase: EJB00_01410.
4. N-Acetyl-alpha-D-glucosamine 1-phosphate => UDP-N-acetyl-alpha-D-glucosamine. UTP + N-Acetyl-alpha-D-glucosamine 1-phosphate <=> Diphosphate + UDP-N-acetyl-alpha-D-glucosamine (R00416, EC 2.7.7.23). Catalysed by bifunctional UDP-N-acetylglucosamine pyrophosphorylase / glucosamine-1-phosphate N-acetyltransferase: EJB00_01410.
5. UDP-N-acetyl-alpha-D-glucosamine => UDP-N-acetyl-3-(1-carboxyvinyl)-D-glucosamine. Phosphoenolpyruvate + UDP-N-acetyl-alpha-D-glucosamine <=> UDP-N-acetyl-3-(1-carboxyvinyl)-D-glucosamine + Orthophosphate (R00660, EC 2.5.1.7). Catalysed by UDP-N-acetylglucosamine 1-carboxyvinyltransferase: murA (EJB00_00480).
6. UDP-N-acetyl-3-(1-carboxyvinyl)-D-glucosamine => UDP-N-acetylmuramate. UDP-N-acetylmuramate + NAD+ <=> UDP-N-acetyl-3-(1-carboxyvinyl)-D-glucosamine + NADH + H+ (R03191, EC 1.3.1.98). Catalysed by UDP-N-acetylmuramate dehydrogenase: murB (EJB00_04250). Alternatively: UDP-N-acetylmuramate + NADP+ <=> UDP-N-acetyl-3-(1-carboxyvinyl)-D-glucosamine + NADPH + H+ (R03192, EC 1.3.1.98). Catalysed by UDP-N-acetylmuramate dehydrogenase: murB.

Further reactions
* D-Mannose 6-phosphate <=> D-Mannose 1-phosphate (R01818, EC 5.4.2.8). Catalysed by phosphomannomutase: EJB00_01385.
* UDP-glucose => UDP-glucuronate. UDP-glucose + H2O + 2 NAD+ <=> UDP-glucuronate + 2 NADH + 2 H+ (R00286, EC 1.1.1.22). Catalysed by UDPglucose 6-dehydrogenase: EJB00_04570.
